Folate metabolism in Clostridioides difficile 6503
Subsystem of AGORA2 Clostridioides difficile 6503, a genome-scale metabolic model of Clostridioides difficile 6503, version 2.01. It holds 29 reactions and 33 genes.

- chorismate + L-glutamine -> 4-amino-4-deoxychorismate + L-glutamate in the cytosol. 4-amino-4-deoxychorismate synthase (EC 2.6.1.85), encoded by 691160.5.2806_22.peg or 691160.5.2807_21.peg.
- 4-amino-4-deoxychorismate -> 4-Aminobenzoate + proton + Pyruvate in the cytosol. 4-aminobenzoate synthase (EC 4.1.3.38), encoded by 691160.5.2805.peg.
- 2-Amino-4-hydroxy-6-hydroxymethyl-7,8-dihydropteridine + 4-Aminobenzoate -> Dihydropteroate + Water in the cytosol. dihydropteroate synthase (EC 2.5.1.15), encoded by (WP_074048169.1 or CDF6503_RS0113625) or WP_038811841.1.
- ATP + Dihydropteroate + L-glutamate -> ADP + 7,8-Dihydrofolate + proton + hydrogenphosphate in the cytosol. dihydrofolate synthase (EC 6.3.2.12), encoded by 691160.5.2722_11_19.peg.
- 7,8-Dihydrofolate + Nicotinamide adenine dinucleotide phosphate <-> Folate + Nicotinamide adenine dinucleotide phosphate - reduced in the cytosol. dihydrofolate reductase (EC 1.5.1.3), encoded by CDF6503_RS0111290 or WP_038811297.1 or WP_038811077.1.
- 7,8-Dihydrofolate + proton + Nicotinamide adenine dinucleotide phosphate - reduced <-> Nicotinamide adenine dinucleotide phosphate + 5,6,7,8-Tetrahydrofolate in the cytosol. Dihydrofolate Reductase (EC 1.5.1.3), encoded by 691160.5.2332_12.peg or 691160.5.2802_16.peg.
- 5-formyltetrahydrofolate(2-) + L-glutamate <-> proton + N-Formyl-L-glutamate + 5,6,7,8-Tetrahydrofolate in the cytosol. 5-Formyltetrahydrofolate:L-glutamate N-formiminotransferase, encoded by CDF6503_RS0112720 or fmt.
- ATP + L-glutamate + 5,6,7,8-Tetrahydrofolate -> ADP + proton + hydrogenphosphate + Tetrahydrofolyl-[Glu](2) in the cytosol. TetrahydrofolateL-glutamate gamma-ligase (ADP-forming) (EC 6.3.2.17), encoded by 691160.5.2722_11_19.peg.
- ATP + Formate + 5,6,7,8-Tetrahydrofolate -> 10-Formyltetrahydrofolate + ADP + hydrogenphosphate in the cytosol. Formate-Tetrahydrofolate Ligase (EC 6.3.2.17), encoded by CDF6503_RS0102395 or WP_021387650.1.
- 10-Formyltetrahydrofolate + ATP + 4 L-glutamate -> 10-formyltetrahydrofolate-[Glu](5) + ADP + 3 Water + proton + hydrogenphosphate in the cytosol. Folylpolyglutamate Synthetase (10Fthf) (EC 6.3.2.17), encoded by (WP_038811524.1 or CDF6503_RS0113230) and CDF6503_RS0113230.
- Water + 5,10-Methenyltetrahydrofolate <-> 10-Formyltetrahydrofolate + proton in the cytosol. Methenyltetrahydrofolate Cyclohydrolase (EC 3.5.4.9), encoded by (WP_021387650.1 or CDF6503_RS0102395) or (CDF6503_RS0102405 and CDF6503_RS0102405).
- 5-Formiminotetrahydrofolate + L-glutamate <-> N-Formimidoyl-L-glutamate + proton + 5,6,7,8-Tetrahydrofolate in the cytosol. Glutamate formiminotransferase (EC 2.1.2.5) @ Glutamate formyltransferase, encoded by CDF6503_RS0112720 or fmt.
- Glycine + Nicotinamide adenine dinucleotide + 5,6,7,8-Tetrahydrofolate -> Carbon dioxide + 5,10-Methylenetetrahydrofolate + Nicotinamide adenine dinucleotide - reduced + Ammonium in the cytosol. Glycine Cleavage System (EC 2.1.2.10), encoded by CDF6503_RS0111100 or purN.
- 5-Methyltetrahydrofolate + Nicotinamide adenine dinucleotide phosphate <-> 2 proton + 5,10-Methylenetetrahydrofolate + Nicotinamide adenine dinucleotide phosphate - reduced in the cytosol. methylenetetrahydrofolate reductase NADPH2 (EC 1.5.1.20), encoded by CDF6503_RS0102415 or WP_003432262.1.
- 5,10-Methylenetetrahydrofolate + Nicotinamide adenine dinucleotide phosphate <-> 5,10-Methenyltetrahydrofolate + Nicotinamide adenine dinucleotide phosphate - reduced in the cytosol. Methylenetetrahydrofolate Dehydrogenase (NADP) (EC 1.5.1.5), encoded by CDF6503_RS0102405 and CDF6503_RS0102405.
- 5-formyltetrahydrofolate(2-) + proton <-> Water + 5,10-Methenyltetrahydrofolate in the cytosol. aminomethyltransferase, encoded by CDF6503_RS0111100 or purN.
- 5-Formiminotetrahydrofolate + 2 proton <-> 5,10-Methenyltetrahydrofolate + Ammonium in the cytosol. Formiminotetrahydrofolate Cyclodeaminase (Ec 4.3.1.4) (EC 3.2.1.18), encoded by CDF6503_RS0102400.
- N2-Formyl-N1-(5-phospho-D-ribosyl)glycinamide + 2 proton + 5,6,7,8-Tetrahydrofolate <-> N1-(5-Phospho-D-ribosyl)glycinamide + Water + 5,10-Methenyltetrahydrofolate in the cytosol. rxn03005, encoded by purN or CDF6503_RS0111100.
- 2-Amino-4-hydroxy-6-hydroxymethyl-7,8-dihydropteridine diphosphate + 4-Aminobenzoate -> Dihydropteroate + Diphosphate in the cytosol. dihydropteroate synthase (EC 2.5.1.15), encoded by 691160.5.2802_16.peg.
- meso-2,6-Diaminoheptanedioate + Water + Nicotinamide adenine dinucleotide phosphate <-> proton + L-2-Amino-6-oxopimelate + Nicotinamide adenine dinucleotide phosphate - reduced + Ammonium in the cytosol. Meso-diaminopimelate D-dehydrogenase (EC 1.4.1.16), encoded by 691160.5.665.peg.
- 7,8-dihydroneopterin 3-triphosphate(4-) + Water -> Dihydroneopterin monophosphate + proton + Diphosphate in the cytosol. Dihydroneopterin triphosphate pyrophosphatase (EC 3.6.1.-), no gene assigned.
- Dihydroneopterin monophosphate + Water -> Dihydroneopterin + hydrogenphosphate in the cytosol. Dihydroneopterin monophosphate dephosphorylase (EC 3.6.1.-), no gene assigned.
- Dihydroneopterin -> 2-Amino-4-hydroxy-6-hydroxymethyl-7,8-dihydropteridine + glycolaldehyde in the cytosol. dihydroneopterin aldolase (EC 4.1.2.25), encoded by 691160.5.2801_7.peg.
- 2-Amino-4-hydroxy-6-hydroxymethyl-7,8-dihydropteridine + ATP -> 2-Amino-4-hydroxy-6-hydroxymethyl-7,8-dihydropteridine diphosphate + AMP + proton in the cytosol. 2-amino-4-hydroxy-6-hydroxymethyldihydropteridine diphosphokinase (EC 2.7.6.3), encoded by 691160.5.2800.peg or 691160.5.2803_1.peg.
- 5-formyltetrahydrofolate(2-) + ATP -> ADP + 5,10-Methenyltetrahydrofolate + hydrogenphosphate in the cytosol. 5-Formethyltetrahydrofolate Cyclo-Ligase (EC 6.3.3.2), encoded by CDF6503_RS0107730 or WP_038810767.1.
- GTP + Water -> Formamidopyrimidine nucleoside triphosphate in the cytosol. GTP 7, 8-8, 9-Dihydrolase (EC 3.5.4.16), encoded by CDF6503_RS0113630 or (WP_038811833.1 or CDF6503_RS0115575).
- Formamidopyrimidine nucleoside triphosphate + Water -> 2,5-Diaminopyrimidine nucleoside triphosphate + Formate + proton in the cytosol. Formamidopyrimidine Nucleoside Triphosphate 7, 8-8, 9-Dihydrolase (EC 3.5.4.16), encoded by CDF6503_RS0113630 or (WP_038811833.1 or CDF6503_RS0115575).
- 2,5-Diaminopyrimidine nucleoside triphosphate -> 2,5-Diamino-6-(5-triphosphoryl-3,4-trihydroxy-2-oxopentyl)- amino-4-oxopyrimidine in the cytosol. GTP 7, 8-8, 9-Dihydrolase (EC 3.5.4.16), encoded by CDF6503_RS0113630 or (CDF6503_RS0115575 or WP_038811833.1).
- 7,8-dihydroneopterin 3-triphosphate(4-) + Water -> 2,5-Diamino-6-(5-triphosphoryl-3,4-trihydroxy-2-oxopentyl)- amino-4-oxopyrimidine in the cytosol. 2-Amino-4-Hydroxy-6- (Erythro-1, 2, 3-Trihydroxypropyl) Dihydropteridine Triphosphate 7, 8-8, 9-Dihydrolase (EC 3.5.4.16), encoded by CDF6503_RS0113630 or (WP_038811833.1 or CDF6503_RS0115575).

Genes: CDF6503_RS0112720, fmt, 691160.5.2805.peg, 691160.5.2806_22.peg, 691160.5.2807_21.peg, 691160.5.665.peg, CDF6503_RS0111290, WP_038811297.1, WP_038811077.1, 691160.5.2332_12.peg, 691160.5.2802_16.peg, 691160.5.2722_11_19.peg, 691160.5.2801_7.peg, WP_074048169.1, CDF6503_RS0113625, WP_038811841.1, CDF6503_RS0111100, purN, CDF6503_RS0102400, WP_038811524.1, CDF6503_RS0113230, CDF6503_RS0107730, WP_038810767.1, CDF6503_RS0102395, WP_021387650.1, 691160.5.2800.peg, 691160.5.2803_1.peg, CDF6503_RS0102415, WP_003432262.1, CDF6503_RS0102405, CDF6503_RS0113630, WP_038811833.1, CDF6503_RS0115575